One subsystem of Path2Models BMID000000141182, a genome-scale metabolic model of Sphaerochaeta pleomorpha (strain ATCC BAA-1885 / DSM 22778 / Grapes): 1 reaction and 1 gene.
The model assigns no subsystems; reactions are grouped by the KEGG pathway of their KEGG reaction, so a group may be only a fragment of its pathway. Arrows are two-way because the pipeline did not curate directions.

reaction | equation | compartment | EC | gene rule | PMID
acetaldehyde:NAD+ oxidoreductase (CoA-acetylating) | H(+) + NADH(2-) + acetyl-CoA(4-) ⇌ CoA + acetaldehyde + NAD(+) | intracellular | 1.2.1.10 | SpiGrapes_1027 | -

Subsystem: Xylene degradation